One subsystem of Path2Models BMID000000142391, a genome-scale metabolic model of Carnobacterium maltaromaticum LMA28: 8 reactions and 9 genes.
The model assigns no subsystems; reactions are grouped by the KEGG pathway of their KEGG reaction, so a group may be only a fragment of its pathway. Arrows are two-way because the pipeline did not curate directions.

1. 5,10-Methylenetetrahydrofolate:glycine hydroxymethyltransferase, EC 2.1.2.1
   (6R)-5,10-methylenetetrahydrofolate + H2O + glycine ⇌ L-serine + (6S)-5,6,7,8-tetrahydrofolate  (intracellular)
   Genes: BN424_814

2. RXN-5341.c, EC 3.2.1.21
   H2O + linamarin ⇌ beta-D-glucose + 2-hydroxy-2-methylpropanenitrile  (intracellular)
   Genes: BN424_1033 or BN424_2192 or BN424_3571 or BN424_3579 or BN424_428

3. RXN-9674.c, EC 3.2.1.21
   beta-D-glucose + (2R)-2-hydroxy-2-methylbutanenitrile ⇌ lotaustralin + H2O  (intracellular)
   Genes: BN424_1033 or BN424_2192 or BN424_3571 or BN424_3579 or BN424_428

4. RXN-9588.c, EC 3.2.1.-, 3.2.1.21
   H2O + dhurrin ⇌ beta-D-glucose + (S)-4-hydroxymandelonitrile  (intracellular)
   Genes: BN424_1033 or BN424_2192 or BN424_3571 or BN424_3579 or BN424_428

5. amygdalin beta-glucosidase, EC 3.2.1.117, 3.2.1.21
   H2O + (R)-amygdalin ⇌ (R)-prunasin + D-glucopyranose  (intracellular)
   Genes: BN424_1033 or BN424_2192 or BN424_3571 or BN424_3579 or BN424_428

6. (R)-Prunasin beta-D-glucohydrolase, EC 3.2.1.118, 3.2.1.21
   H2O + (R)-prunasin ⇌ mandelonitrile + D-glucopyranose  (intracellular)
   Genes: BN424_1033 or BN424_2192 or BN424_3571 or BN424_3579 or BN424_428

7. L-aspartate:ammonia ligase (AMP-forming), EC 6.3.1.1, 6.3.5.4
   H(+) + diphosphate(3-) + AMP + L-asparagine zwitterion ⇌ NH4(+) + ATP + L-aspartate(1-)  (intracellular)
   Genes: BN424_3082 or BN424_2540 or BN424_517

8. L-Asparagine amidohydrolase, EC 3.5.1.1, 3.5.1.38, 3.5.5.4
   NH4(+) + L-aspartate(1-) ⇌ L-asparagine zwitterion + H2O  (intracellular)
   Genes: BN424_517 or BN424_2540 or BN424_3082

Genes: BN424_3082, BN424_2540, BN424_517, BN424_814, BN424_1033, BN424_2192, BN424_3571, BN424_3579, BN424_428

Subsystem: Cyanoamino acid metabolism